# Glycerophospholipid metabolism - Shigella flexneri Shi06HN006 (serotype Yv)
KEGG pathway sfs00564
Organism: Shigella flexneri Shi06HN006 (serotype Yv) (Prokaryotes > Bacteria > Enterobacteria > Shigella)
Genes are placed on KEGG's reference pathway by orthology. The organism may not use every step.
Class: Metabolism > Lipid metabolism

[Phosphatidylethanolamine (PE) biosynthesis, PA => PS => PE (module M00093, complete in this genome)]
1) Phosphatidate => CDP-diacylglycerol. CTP + Phosphatidate <=> Diphosphate + CDP-diacylglycerol (R01799, EC 2.7.7.41). Catalysed by phosphatidate cytidylyltransferase: SFyv_0228, SFyv_2648.
2) CDP-diacylglycerol => Phosphatidylserine. CDP-diacylglycerol + L-Serine <=> CMP + Phosphatidylserine (R01800, EC 2.7.8.8). Catalysed by CDP-diacylglycerol---serine O-phosphatidyltransferase: SFyv_3836.
3) Phosphatidylserine => Phosphatidylethanolamine. Phosphatidylserine <=> Phosphatidylethanolamine + CO2 (R02055, EC 4.1.1.65). Catalysed by phosphatidylserine decarboxylase: SFyv_6269.

[Further reactions]
- 1,2-Diacyl-sn-glycerol => Phosphatidate. ATP + 1,2-Diacyl-sn-glycerol <=> ADP + Phosphatidate (R02240, EC 2.7.1.107). Catalysed by diacylglycerol kinase (ATP): SFyv_6046.
- Phosphatidylcholine => 1-Acyl-sn-glycero-3-phosphocholine. Phosphatidylcholine + H2O <=> 1-Acyl-sn-glycero-3-phosphocholine + Fatty acid (R01315, EC 3.1.1.4). Catalysed by phospholipase A1/A2: SFyv_5626.
- Phosphatidylcholine => 2-Acyl-sn-glycero-3-phosphocholine. Phosphatidylcholine + H2O <=> 2-Acyl-sn-glycero-3-phosphocholine + Fatty acid (R01316, EC 3.1.1.32). Catalysed by phospholipase A1/A2: SFyv_5626.
- sn-Glycero-3-phosphocholine => sn-Glycerol 3-phosphate + Choline. sn-Glycero-3-phosphocholine + H2O <=> Choline + sn-Glycerol 3-phosphate (R01030, EC 3.1.4.46). Catalysed by glycerophosphoryl diester phosphodiesterase: SFyv_3376, SFyv_5005.
- sn-Glycerol 3-phosphate <=> Glycerone phosphate. sn-Glycerol 3-phosphate + NAD+ <=> Glycerone phosphate + NADH + H+ (R00842, EC 1.1.1.94). Catalysed by glycerol-3-phosphate dehydrogenase (NAD(P)+): SFyv_5272.
- 1-Acyl-sn-glycerol 3-phosphate => Phosphatidate. Phosphatidate + CoA <=> 1-Acyl-sn-glycerol 3-phosphate + Acyl-CoA (R02241, EC 2.3.1.51). Catalysed by 1-acyl-sn-glycerol-3-phosphate acyltransferase: SFyv_4449.
- sn-Glycerol 3-phosphate <=> Glycerone phosphate. sn-Glycerol 3-phosphate + NADP+ <=> Glycerone phosphate + NADPH + H+ (R00844, EC 1.1.1.94). Catalysed by glycerol-3-phosphate dehydrogenase (NAD(P)+): SFyv_5272.
- sn-Glycerol 3-phosphate <=> Glycerone phosphate. sn-Glycerol 3-phosphate + FAD <=> Glycerone phosphate + FADH2 (R00848, EC 1.1.5.3). Catalysed by glycerol-3-phosphate dehydrogenase: SFyv_3379, SFyv_4979; glycerol-3-phosphate dehydrogenase subunit B: SFyv_3380; glycerol-3-phosphate dehydrogenase subunit C: SFyv_3383.
- sn-Glycerol 3-phosphate => 1-Acyl-sn-glycerol 3-phosphate. sn-Glycerol 3-phosphate + Acyl-CoA <=> 1-Acyl-sn-glycerol 3-phosphate + CoA (R00851, EC 2.3.1.15). Catalysed by glycerol-3-phosphate O-acyltransferase: SFyv_6047.
- Phosphatidylserine => 2-Acyl-sn-glycero-3-phosphoserine. Phosphatidylserine + H2O <=> 2-Acyl-sn-glycero-3-phosphoserine + Fatty acid (R04034, EC 3.1.1.32). Catalysed by phospholipase A1/A2: SFyv_5626.
- Ethanolamine <=> Acetaldehyde. Ethanolamine <=> Acetaldehyde + Ammonia (R00749, EC 4.3.1.7). Catalysed by ethanolamine utilization protein EutA: SFyv_3635.
- Phosphatidylethanolamine => 1-Acyl-sn-glycero-3-phosphoethanolamine. Phosphatidylethanolamine + H2O <=> 1-Acyl-sn-glycero-3-phosphoethanolamine + Fatty acid (R02053, EC 3.1.1.4). Catalysed by phospholipase A1/A2: SFyv_5626.
- sn-Glycero-3-phosphoethanolamine => Ethanolamine + sn-Glycerol 3-phosphate. sn-Glycero-3-phosphoethanolamine + H2O <=> Ethanolamine + sn-Glycerol 3-phosphate (R01470, EC 3.1.4.46). Catalysed by glycerophosphoryl diester phosphodiesterase: SFyv_3376, SFyv_5005.
- Phosphatidylethanolamine => 2-Acyl-sn-glycero-3-phosphoethanolamine. Phosphatidylethanolamine + H2O <=> 2-Acyl-sn-glycero-3-phosphoethanolamine + Fatty acid (R02054, EC 3.1.1.32). Catalysed by phospholipase A1/A2: SFyv_5626.
- 2-Acyl-sn-glycero-3-phosphoethanolamine => Phosphatidylethanolamine. Acyl-[acyl-carrier protein] + 2-Acyl-sn-glycero-3-phosphoethanolamine <=> Acyl-carrier protein + Phosphatidylethanolamine (R04864, EC 2.3.1.40). Catalysed by acyl-[acyl-carrier-protein]-phospholipid O-acyltransferase / long-chain-fatty-acid--[acyl-carrier-protein] ligase: SFyv_4132.
- CDP-diacylglycerol => Phosphatidate. CDP-diacylglycerol + H2O <=> CMP + Phosphatidate (R01797, EC 3.6.1.26). Catalysed by CDP-diacylglycerol pyrophosphatase: SFyv_5778.
- CDP-diacylglycerol => Phosphatidylglycerophosphate. CDP-diacylglycerol + sn-Glycerol 3-phosphate <=> CMP + Phosphatidylglycerophosphate (R01801, EC 2.7.8.5). Catalysed by CDP-diacylglycerol---glycerol-3-phosphate 3-phosphatidyltransferase: SFyv_2861.
- Phosphatidylglycerophosphate => Phosphatidylglycerol. Phosphatidylglycerophosphate + H2O <=> Phosphatidylglycerol + Orthophosphate (R02029, EC 3.1.3.27). Catalysed by phosphatidylglycerophosphatase A: SFyv_0478; phosphatidylglycerophosphatase B: SFyv_1896; phosphatidylglycerophosphatase C: SFyv_3779.
- Phosphatidylglycerol => Cardiolipin. 2 Phosphatidylglycerol <=> Cardiolipin + Glycerol (R07390, EC 2.7.8.-). Catalysed by cardiolipin synthase A/B: SFyv_1045, SFyv_1856.
- Phosphatidylglycerol => Cardiolipin. Phosphatidylglycerol + Phosphatidylethanolamine <=> Cardiolipin + Ethanolamine (R11062, EC 2.7.8.-). Catalysed by cardiolipin synthase C: SFyv_1555.

[Other genes on the map]
- SFyv_5631: PldB [K01048; EC 3.1.1.5]

[Modules complete in this genome]
- Phosphatidylethanolamine (PE) biosynthesis, PA => PS => PE (M00093)
